Path2Models BMID000000141054: Taurine and hypotaurine metabolism
Organism: Sulfolobus islandicus (strain M.16.27)
3 reactions and 5 genes.
The model assigns no subsystems; reactions are grouped by the KEGG pathway of their KEGG reaction, so a group may be only a fragment of its pathway. Arrows are two-way because the pipeline did not curate directions.

1. (5-L-glutamyl)-peptide:taurine 5-glutamyltransferase (MNXR59275_i), EC 2.3.2.2
   taurine + (5-L-Glutamyl)-peptide <-> a peptide + 5-Glutamyl-taurine  (intracellular)
   Genes: M1627_RS11215

2. L-glutamate:NAD+ oxidoreductase (deaminating) (MNXR32818_i), EC 1.4.1.2, 1.4.1.3, 1.4.1.4
   H2O + NAD(+) + L-glutamate <-> H(+) + NADH(2-) + NH4(+) + 2-oxoglutarate  (intracellular)
   Genes: M1627_RS03480 or M1627_RS05010 or M1627_RS06860

3. taurine:2-oxoglutarate aminotransferase (MNXR33690_i), EC 2.6.1.55
   2-oxoglutarate + taurine <-> sulfoacetaldehyde + L-glutamate  (intracellular)
   Genes: M1627_RS13320